# Cardiolipin Biosynthesis CL(8:0/i-15:0/i-18:0/i-24:0) (SMP0506602)

Organism: Mus musculus
Category: Metabolite Pathway / Metabolic

## Summary
Cardiolipin (CL) is an important component of the inner mitochondrial membrane where it constitutes about 20% of the total lipid composition. It is essential for the optimal function of numerous enzymes that are involved in mitochondrial energy metabolism (Wikipedia). Cardiolipin biosynthesis occurs mainly in the mitochondria, but there also exists an alternative synthesis route for CDP-diacylglycerol that takes place in the endoplasmic reticulum. This second route may supplement this pathway. All membrane-localized enzymes are coloured dark green in the image. First, dihydroxyacetone phosphate (or glycerone phosphate) from glycolysis is used by the cytosolic enzyme glycerol-3-phosphate dehydrogenase [NAD(+)] to synthesize sn-glycerol 3-phosphate. Second, the mitochondrial outer membrane enzyme glycerol-3-phosphate acyltransferase esterifies an acyl-group to the sn-1 position of sn-glycerol 3-phosphate to form 1-acyl-sn-glycerol 3-phosphate (lysophosphatidic acid or LPA). Third, the enzyme 1-acyl-sn-glycerol-3-phosphate acyltransferase converts LPA into phosphatidic acid (PA or 1,2-diacyl-sn-glycerol 3-phosphate) by esterifying an acyl-group to the sn-2 position of the glycerol backbone. PA is then transferred to the inner mitochondrial membrane to continue cardiolipin synthesis. Fourth, magnesium-dependent phosphatidate cytidylyltransferase catalyzes the conversion of PA into CDP-diacylglycerol. Fifth, CDP-diacylglycerol--glycerol-3-phosphate 3-phosphatidyltransferase synthesizes phosphatidylglycerophosphate (PGP). Sixth, phosphatidylglycerophosphatase and protein-tyrosine phosphatase dephosphorylates PGP to form phosphatidylglycerol (PG). Last, cardiolipin synthase catalyzes the synthesis of cardiolipin by transferring a phosphatidyl group from a second CDP-diacylglycerol to PG. It requires a divalent metal cation cofactor.

## Proteins
Glycerol-3-phosphate dehydrogenase [NAD(+)], cytoplasmic (Gpd1, P13707); Glycerol-3-phosphate dehydrogenase [NAD(+)], cytoplasmic (Gpd1, Q5DTS5); 1-Acyl-sn-glycerol-3-phosphate acyltransferase epsilon (Agpat5, Q9D1E8); 1-acyl-sn-glycerol-3-phosphate acyltransferase epsilon (Agpat5, Q8CGN6); Phosphatidate cytidylyltransferase 2 (Cds2, Q99L43); Phosphatidate cytidylyltransferase 2 (Cds2, Q6NSU1); CDP-diacylglycerol--glycerol-3-phosphate 3-phosphatidyltransferase, mitochondrial (Pgs1, Q8BHF7); CDP-diacylglycerol--glycerol-3-phosphate 3-phosphatidyltransferase, mitochondrial (Pgs1, Q8R4R7); Phosphatidylglycerophosphatase and protein-tyrosine phosphatase 1 (Ptpmt1, Q66GT5); Phosphatidylglycerophosphatase and protein-tyrosine phosphatase 1 (Ptpmt1, Q9D622); Glycerol-3-phosphate acyltransferase; Cardiolipin synthase

## Genes in the diagram
Gpam, Crls1

## Metabolites
CDP-DG(i-18:0/i-24:0); Coenzyme A; Cytidine monophosphate; Cytidine triphosphate; Dihydroxyacetone phosphate; Glycerol 3-phosphate; Hydrogen Ion; Isopentadecanoyl-CoA; LysoPA(8:0/0:0); NAD; NADH; Octanoyl-CoA; PA(8:0/i-15:0); PG(16:0/16:0); Phosphate; Pyrophosphate; Water

## Reactions among these elements
1. Dihydroxyacetone phosphate + NADH => Glycerol 3-phosphate + NAD; catalyst: Glycerol-3-phosphate dehydrogenase [NAD(+)], cytoplasmic (Gpd1)
2. Octanoyl-CoA + Glycerol 3-phosphate => Coenzyme A + LysoPA(8:0/0:0); catalyst: Glycerol-3-phosphate acyltransferase (Gpam)
3. LysoPA(8:0/0:0) + Isopentadecanoyl-CoA => Coenzyme A + PA(8:0/i-15:0); catalyst: 1-Acyl-sn-glycerol-3-phosphate acyltransferase epsilon

## References
PMID 3027100, PMID 3755721, PMID 3015943, PMID 1721057, PMID 16682971, PMID 16141072